One subsystem of EMBL GEMs Lachnoanaerobaculum saburreum DNF00896, a genome-scale metabolic model of Lachnoanaerobaculum saburreum DNF00896: 4 reactions.
The model file names no subsystems; reactions are grouped by the subsystem or pathway that their identifiers have in BiGG, VMH, KEGG or MetaCyc, so a group may be only a fragment of its pathway.

reaction | equation | compartment | EC | gene rule | PMID
Galactosyltransferase LPS O antigen biosynthesis | Undecaprenyl phosphate + UDPgalactose => UMP + Undecaprenyl-diphosphate-galactose | cytosol | - | - | -
Rhamnosyl transferase LPS O antigen biosynthesis | DTDP-L-rhamnose + Undecaprenyl-diphosphate-galactose => DTDP + H+ + Undecaprenyl-diphosphate-galactose-rhamnose | cytosol | - | - | -
Mannosyl transferase LPS O antigen biosynthesis | GDP-D-mannose + Undecaprenyl-diphosphate-galactose-rhamnose => GDP + H+ + Undecaprenyl-diphosphate-galactose-rhamnose-mannose | cytosol | - | - | -
Abequosyl transferase LPS O antigen biosynthesis | Undecaprenyl-diphosphate-galactose-rhamnose-mannose + CDP-abequose => CDP + H+ + Undecaprenyl diphosphate galactose-rhamnose-mannose-abequose | cytosol | - | - | -

Subsystem: Lipopolysaccharide Biosynthesis / Recycling